A KEGG organism pathway
Organism: Methanonatronarchaeum sp. AMET6-2 (Prokaryotes > Archaea > Methanobacteriota > Methanonatronarchaeum)
Derived from the reference map by orthology, which does not show that the pathway is active here.

Interactions and regulation (reference wiring, genes placed by orthology)
- Key: -> activation, -| inhibition, => induced expression, =| repressed expression, --- binding, -+- dissociation, ..> indirect effect, -/- lost interaction, ... state change.
- the complex of MU439_00540 [cheA] + MU439_05780 [mcp] + MU439_05785 [cheW] -> MU439_00530 [cheY]; cheB (phosphorylation)
- cheB -| MU439_05780 [mcp] (demethylation)
- MU439_00560 [cheR] -> MU439_05780 [mcp] (methylation)

Genes
- MU439_02820: phosphate ABC transporter substrate-binding protein PstS family protein [K02040]
- MU439_06165: triphosphoribosyl-dephospho-CoA synthase [K05966; EC 2.4.2.52]
- MU439_00305: hypothetical protein [K00027; EC 1.1.1.38]
- MU439_02080: ABC transporter ATP-binding protein [K09697; EC 7.2.2.4]
- glnA (MU439_01195): type I glutamate--ammonia ligase [K01915; EC 6.3.1.2]
- MU439_00395: thiolase domain-containing protein [K00626; EC 2.3.1.9]
- MU439_05365: thiolase domain-containing protein [K00626; EC 2.3.1.9]
- MU439_00560: protein-glutamate O-methyltransferase CheR [K00575; EC 2.1.1.80]
- MU439_05780: methyl-accepting chemotaxis protein [K03406]
- MU439_05785: chemotaxis protein CheW [K03408]
- MU439_00540: chemotaxis protein CheA [K03407; EC 2.7.13.3]
- MU439_00530: response regulator [K03413]
- cheB (MU439_00535): chemotaxis-specific protein-glutamate methyltransferase CheB [K03412; EC 3.1.1.61, 3.5.1.44]

This pathway is Two-component system - Methanonatronarchaeum sp. AMET6-2.
KEGG pathway meam02020
Class: Environmental Information Processing > Signal transduction

Two-component signal transduction systems enable bacteria to sense, respond, and adapt to changes in their environment or in their intracellular state. Each two-component system consists of a sensor protein-histidine kinase (HK) and a response regulator (RR). In the prototypical two-component pathway, the sensor HK phosphorylates its own conserved His residue in response to a signal(s) in the environment. Subsequently, the phosphoryl group of HK is transferred onto a specific Asp residue on the RR. The activated RR can then effect changes in cellular physiology, often by regulating gene expression. Two-component pathways thus often enable cells to sense and respond to stimuli by inducing changes in transcription.
